Biotin metabolism in Escherichia coli DEC6C
Subsystem of AGORA2 Escherichia coli DEC6C, a genome-scale metabolic model of Escherichia coli DEC6C, version 2.01. It holds 19 reactions and 13 genes.

1. 8-amino-7-oxononanoate synthase (AOXSr), EC 2.3.1.47
   L-alanine + proton + Pimeloyl-CoA <=> 8-Amino-7-oxononanoate + Carbon dioxide + Coenzyme A  (cytosol)
   MetaNetX MNXR733

2. adenosylmethionine-8-amino-7-oxononanoate transaminase (AMAOTr), EC 2.6.1.62
   8-Amino-7-oxononanoate + S-Adenosyl-L-methionine <=> S-Adenosyl-4-methylthio-2-oxobutanoate + 7,8-Diaminononanoate  (cytosol)
   Genes: 868162.3.1003.peg
   MetaNetX MNXR700

3. dethiobiotin synthase (DBTS), EC 6.3.3.3
   ATP + Carbon dioxide + 7,8-Diaminononanoate => ADP + Dethiobiotin + 3 proton + hydrogenphosphate  (cytosol)
   Genes: 868162.3.1007.peg or 868162.3.1981.peg
   MetaNetX MNXR1455

4. Biotin synthase (BTS4), EC 2.8.1.6
   S-Adenosyl-L-methionine + Dethiobiotin + Sulfur => Biotin + 5-Deoxyadenosine + proton + L-methionine  (cytosol)
   Genes: 868162.3.1004.peg
   MetaNetX MNXR81823

5. Biotin-amide amidohydrolase (BAAH)
   Biotin amide + Water <=> Biotin + Ammonium  (cytosol)
   Genes: ECDEC6C_RS23760 or WP_001298964.1

6. Biotin sulfoxide reductase (BSORx), EC 1.-.-.-
   d-biotin d-sulfoxide + proton + Nicotinamide adenine dinucleotide - reduced => Biotin + Water + Nicotinamide adenine dinucleotide  (cytosol)
   Genes: WP_000013950.1 or ECDEC6C_RS21555
   MetaNetX MNXR26767

7. Biotin sulfoxide reductase (BSORy), EC 1.-.-.-
   d-biotin d-sulfoxide + proton + Nicotinamide adenine dinucleotide phosphate - reduced => Biotin + Water + Nicotinamide adenine dinucleotide phosphate  (cytosol)
   Genes: ECDEC6C_RS21555 or WP_000013950.1
   MetaNetX MNXR26768

8. biotin-carboxyl-carrier-protein:carbon-dioxide ligase (ADP-forming) (BTNCLi)
   Holocarboxylase (biotin covalent bound to Lys residue of apoC) + ATP + Bicarbonate => ADP + Carboxybiotin-carboxyl-carrier protein + proton + hydrogenphosphate  (cytosol)
   Genes: (ECDEC6C_RS23850 and ECDEC6C_RS19975 and ECDEC6C_RS19970 and unknown gene) or WP_000815524.1

9. Biotinidase (Biotin) (BTND1), EC 3.5.1.12
   Biocytin + Water => Biotin + L-lysine  (cytosol)
   Genes: WP_001298964.1 or ECDEC6C_RS23760
   MetaNetX MNXR96331

10. Malonyl-CoA methyltransferase BioC (MALCOAMT), EC 2.1.1.197
   S-Adenosyl-L-methionine + Malonyl-CoA => S-Adenosyl-L-homocysteine + Malonyl-CoA methyl ester  (cytosol)

11. Malonyl-CoA condensation catalyzed by FabH (MALCOACD)
   proton + Malonyl-[acyl-carrier protein] + Malonyl-CoA methyl ester => 3-ketoglutaryl-ACP methyl ester + Carbon dioxide + Coenzyme A  (cytosol)

12. 3-ketoacyl-ACP-reductase (FabG) (3OAACPR1)
   3-ketoglutaryl-ACP methyl ester + proton + Nicotinamide adenine dinucleotide phosphate - reduced => 3-hydroxyglutaryl-ACP methyl ester + Nicotinamide adenine dinucleotide phosphate  (cytosol)

13. 3-hydroxyacyl-ACP-dehydratase (FabZ) (3HACPR1)
   3-hydroxyglutaryl-ACP methyl ester => Enoylglutaryl-ACP methyl ester + Water  (cytosol)

14. Enoyl-ACP-reductase (FabI) (EACPR1)
   Enoylglutaryl-ACP methyl ester + proton + Nicotinamide adenine dinucleotide phosphate - reduced => Glutaryl-ACP methyl ester + Nicotinamide adenine dinucleotide phosphate  (cytosol)

15. Glutaryl-ACP condensation catalyzed by FabB or FabF (GACPCD)
   Glutaryl-ACP methyl ester + proton + Malonyl-[acyl-carrier protein] => 3-ketopimeloyl-ACP methyl ester + acyl carrier protein + Carbon dioxide  (cytosol)

16. 3-ketoacyl-ACP-reductase (FabG) (3OAACPR2)
   3-ketopimeloyl-ACP methyl ester + proton + Nicotinamide adenine dinucleotide phosphate - reduced => 3-hydroxypimeloyl-ACP methyl ester + Nicotinamide adenine dinucleotide phosphate  (cytosol)

17. 3-hydroxyacyl-ACP-dehydratase (FabZ) (3HACPR2)
   3-hydroxypimeloyl-ACP methyl ester => Enoylpimeloyl-ACP methyl ester + Water  (cytosol)

18. Enoyl-ACP-reductase (FabI) (EACPR2)
   Enoylpimeloyl-ACP methyl ester + proton + Nicotinamide adenine dinucleotide phosphate - reduced => Nicotinamide adenine dinucleotide phosphate + Pimeloyl-ACP methyl ester  (cytosol)

19. Cleavage of ester from pimeloyl-ACP methyl ester (BioH) (PMACPME), EC 3.1.1.85
   Water + Pimeloyl-ACP methyl ester => proton + methanol + Pimeloyl-ACP  (cytosol)
   Genes: 868162.3.4169_4.peg